A KEGG organism pathway
Organism: Staphylococcus aureus subsp. aureus ECT-R 2 (MSSA) (Prokaryotes > Bacteria > Bacilli > Staphylococcus)
Genes are placed on KEGG's reference pathway by orthology. The organism may not use every step.

## Reaction sequence 1
Step 1: Acetyl-[acyl-carrier protein] + Malonyl-[acyl-carrier protein] => Acetoacetyl-[acp]. Acetyl-[acyl-carrier protein] + Malonyl-[acyl-carrier protein] <=> Acetoacetyl-[acp] + CO2 + Acyl-carrier protein (R04355, EC 2.3.1.179). Catalysed by 3-oxoacyl-[acyl-carrier-protein] synthase II: fabF (ECTR2_839).
Step 2: Acetoacetyl-[acp] <=> (3R)-3-Hydroxybutanoyl-[acyl-carrier protein]. (3R)-3-Hydroxybutanoyl-[acyl-carrier protein] + NADP+ <=> Acetoacetyl-[acp] + NADPH + H+ (R04533, EC 1.1.1.100). Catalysed by 3-oxoacyl-[acyl-carrier protein] reductase: fabG (ECTR2_1087), ECTR2_1136.
Step 3: (3R)-3-Hydroxybutanoyl-[acyl-carrier protein] <=> But-2-enoyl-[acyl-carrier protein]. (3R)-3-Hydroxybutanoyl-[acyl-carrier protein] <=> But-2-enoyl-[acyl-carrier protein] + H2O (R04428, EC 4.2.1.59). Catalysed by 3-hydroxyacyl-[acyl-carrier-protein] dehydratase: fabZ (ECTR2_1955).
Step 4: But-2-enoyl-[acyl-carrier protein] <=> Butyryl-[acp]. Butyryl-[acp] + NAD+ <=> But-2-enoyl-[acyl-carrier protein] + NADH + H+ (R04429, EC 1.3.1.9). Catalysed by enoyl-[acyl-carrier protein] reductase I: ECTR2_865. Alternatively: Butyryl-[acp] + NADP+ <=> But-2-enoyl-[acyl-carrier protein] + NADPH + H+ (R04430, EC 1.3.1.10). Catalysed by enoyl-[acyl-carrier protein] reductase I: ECTR2_865.
Step 5: Butyryl-[acp] + Malonyl-[acyl-carrier protein] => 3-Oxohexanoyl-[acp]. Butyryl-[acp] + Malonyl-[acyl-carrier protein] <=> 3-Oxohexanoyl-[acp] + CO2 + Acyl-carrier protein (R04952, EC 2.3.1.179). Catalysed by 3-oxoacyl-[acyl-carrier-protein] synthase II: fabF.
Step 6: 3-Oxohexanoyl-[acp] <=> (3R)-3-Hydroxyhexanoyl-[acyl-carrier protein]. (3R)-3-Hydroxyhexanoyl-[acyl-carrier protein] + NADP+ <=> 3-Oxohexanoyl-[acp] + NADPH + H+ (R04953, EC 1.1.1.100). Catalysed by 3-oxoacyl-[acyl-carrier protein] reductase: fabG, ECTR2_1136.
Step 7: (3R)-3-Hydroxyhexanoyl-[acyl-carrier protein] <=> trans-Hex-2-enoyl-[acp]. (3R)-3-Hydroxyhexanoyl-[acyl-carrier protein] <=> trans-Hex-2-enoyl-[acp] + H2O (R04954, EC 4.2.1.59). Catalysed by 3-hydroxyacyl-[acyl-carrier-protein] dehydratase: fabZ.
Step 8: trans-Hex-2-enoyl-[acp] <=> Hexanoyl-[acp]. Hexanoyl-[acp] + NAD+ <=> trans-Hex-2-enoyl-[acp] + NADH + H+ (R04955, EC 1.3.1.9). Catalysed by enoyl-[acyl-carrier protein] reductase I: ECTR2_865. Alternatively: Hexanoyl-[acp] + NADP+ <=> trans-Hex-2-enoyl-[acp] + NADPH + H+ (R04956, EC 1.3.1.10). Catalysed by enoyl-[acyl-carrier protein] reductase I: ECTR2_865.
Step 9: Hexanoyl-[acp] + Malonyl-[acyl-carrier protein] => 3-Oxooctanoyl-[acp]. Hexanoyl-[acp] + Malonyl-[acyl-carrier protein] <=> 3-Oxooctanoyl-[acp] + CO2 + Acyl-carrier protein (R04957, EC 2.3.1.179). Catalysed by 3-oxoacyl-[acyl-carrier-protein] synthase II: fabF.
Step 10: 3-Oxooctanoyl-[acp] <=> (3R)-3-Hydroxyoctanoyl-[acyl-carrier protein]. (3R)-3-Hydroxyoctanoyl-[acyl-carrier protein] + NADP+ <=> 3-Oxooctanoyl-[acp] + NADPH + H+ (R04536, EC 1.1.1.100). Catalysed by 3-oxoacyl-[acyl-carrier protein] reductase: fabG, ECTR2_1136.
Step 11: (3R)-3-Hydroxyoctanoyl-[acyl-carrier protein] <=> trans-Oct-2-enoyl-[acp]. (3R)-3-Hydroxyoctanoyl-[acyl-carrier protein] <=> trans-Oct-2-enoyl-[acp] + H2O (R04537, EC 4.2.1.59). Catalysed by 3-hydroxyacyl-[acyl-carrier-protein] dehydratase: fabZ.
Step 12: trans-Oct-2-enoyl-[acp] <=> Octanoyl-[acp]. Octanoyl-[acp] + NAD+ <=> trans-Oct-2-enoyl-[acp] + NADH + H+ (R04958, EC 1.3.1.9). Catalysed by enoyl-[acyl-carrier protein] reductase I: ECTR2_865. Alternatively: Octanoyl-[acp] + NADP+ <=> trans-Oct-2-enoyl-[acp] + NADPH + H+ (R04959, EC 1.3.1.10). Catalysed by enoyl-[acyl-carrier protein] reductase I: ECTR2_865.
Step 13: Octanoyl-[acp] + Malonyl-[acyl-carrier protein] => 3-Oxodecanoyl-[acp]. Octanoyl-[acp] + Malonyl-[acyl-carrier protein] <=> 3-Oxodecanoyl-[acp] + CO2 + Acyl-carrier protein (R04960, EC 2.3.1.179). Catalysed by 3-oxoacyl-[acyl-carrier-protein] synthase II: fabF.
Step 14: 3-Oxodecanoyl-[acp] <=> (3R)-3-Hydroxydecanoyl-[acyl-carrier protein]. (3R)-3-Hydroxydecanoyl-[acyl-carrier protein] + NADP+ <=> 3-Oxodecanoyl-[acp] + NADPH (R04534, EC 1.1.1.100). Catalysed by 3-oxoacyl-[acyl-carrier protein] reductase: fabG, ECTR2_1136.
Step 15: (3R)-3-Hydroxydecanoyl-[acyl-carrier protein] <=> trans-Dec-2-enoyl-[acp]. (3R)-3-Hydroxydecanoyl-[acyl-carrier protein] <=> trans-Dec-2-enoyl-[acp] + H2O (R04535, EC 4.2.1.59). Catalysed by 3-hydroxyacyl-[acyl-carrier-protein] dehydratase: fabZ.
Step 16: trans-Dec-2-enoyl-[acp] <=> Decanoyl-[acp]. Decanoyl-[acp] + NAD+ <=> trans-Dec-2-enoyl-[acp] + NADH + H+ (R04961, EC 1.3.1.9). Catalysed by enoyl-[acyl-carrier protein] reductase I: ECTR2_865. Alternatively: Decanoyl-[acp] + NADP+ <=> trans-Dec-2-enoyl-[acp] + NADPH + H+ (R04962, EC 1.3.1.10). Catalysed by enoyl-[acyl-carrier protein] reductase I: ECTR2_865.
Step 17: Decanoyl-[acp] + Malonyl-[acyl-carrier protein] => 3-Oxododecanoyl-[acp]. Decanoyl-[acp] + Malonyl-[acyl-carrier protein] <=> 3-Oxododecanoyl-[acp] + CO2 + Acyl-carrier protein (R04963, EC 2.3.1.179). Catalysed by 3-oxoacyl-[acyl-carrier-protein] synthase II: fabF.
Step 18: 3-Oxododecanoyl-[acp] <=> (3R)-3-Hydroxydodecanoyl-[acyl-carrier protein]. (3R)-3-Hydroxydodecanoyl-[acyl-carrier protein] + NADP+ <=> 3-Oxododecanoyl-[acp] + NADPH + H+ (R04964, EC 1.1.1.100). Catalysed by 3-oxoacyl-[acyl-carrier protein] reductase: fabG, ECTR2_1136.
Step 19: (3R)-3-Hydroxydodecanoyl-[acyl-carrier protein] <=> trans-Dodec-2-enoyl-[acp]. (3R)-3-Hydroxydodecanoyl-[acyl-carrier protein] <=> trans-Dodec-2-enoyl-[acp] + H2O (R04965, EC 4.2.1.59). Catalysed by 3-hydroxyacyl-[acyl-carrier-protein] dehydratase: fabZ.
Step 20: trans-Dodec-2-enoyl-[acp] <=> Dodecanoyl-[acyl-carrier protein]. Dodecanoyl-[acyl-carrier protein] + NAD+ <=> trans-Dodec-2-enoyl-[acp] + NADH + H+ (R04724, EC 1.3.1.9). Catalysed by enoyl-[acyl-carrier protein] reductase I: ECTR2_865. Alternatively: Dodecanoyl-[acyl-carrier protein] + NADP+ <=> trans-Dodec-2-enoyl-[acp] + NADPH + H+ (R04725, EC 1.3.1.10). Catalysed by enoyl-[acyl-carrier protein] reductase I: ECTR2_865.
Step 21: Dodecanoyl-[acyl-carrier protein] + Malonyl-[acyl-carrier protein] => 3-Oxotetradecanoyl-[acp]. Dodecanoyl-[acyl-carrier protein] + Malonyl-[acyl-carrier protein] <=> 3-Oxotetradecanoyl-[acp] + CO2 + Acyl-carrier protein (R04726, EC 2.3.1.179). Catalysed by 3-oxoacyl-[acyl-carrier-protein] synthase II: fabF.
Step 22: 3-Oxotetradecanoyl-[acp] <=> (3R)-3-Hydroxytetradecanoyl-[acyl-carrier protein]. (3R)-3-Hydroxytetradecanoyl-[acyl-carrier protein] + NADP+ <=> 3-Oxotetradecanoyl-[acp] + NADPH + H+ (R04566, EC 1.1.1.100). Catalysed by 3-oxoacyl-[acyl-carrier protein] reductase: fabG, ECTR2_1136.
Step 23: (3R)-3-Hydroxytetradecanoyl-[acyl-carrier protein] <=> trans-Tetradec-2-enoyl-[acp]. (3R)-3-Hydroxytetradecanoyl-[acyl-carrier protein] <=> trans-Tetradec-2-enoyl-[acp] + H2O (R04568, EC 4.2.1.59). Catalysed by 3-hydroxyacyl-[acyl-carrier-protein] dehydratase: fabZ.
Step 24: trans-Tetradec-2-enoyl-[acp] <=> Tetradecanoyl-[acp]. Tetradecanoyl-[acp] + NAD+ <=> trans-Tetradec-2-enoyl-[acp] + NADH + H+ (R04966, EC 1.3.1.9). Catalysed by enoyl-[acyl-carrier protein] reductase I: ECTR2_865. Alternatively: Tetradecanoyl-[acp] + NADP+ <=> trans-Tetradec-2-enoyl-[acp] + NADPH + H+ (R04967, EC 1.3.1.10). Catalysed by enoyl-[acyl-carrier protein] reductase I: ECTR2_865.
Step 25: Tetradecanoyl-[acp] + Malonyl-[acyl-carrier protein] => 3-Oxohexadecanoyl-[acp]. Tetradecanoyl-[acp] + Malonyl-[acyl-carrier protein] <=> 3-Oxohexadecanoyl-[acp] + CO2 + Acyl-carrier protein (R04968, EC 2.3.1.179). Catalysed by 3-oxoacyl-[acyl-carrier-protein] synthase II: fabF.
Step 26: 3-Oxohexadecanoyl-[acp] <=> (3R)-3-Hydroxypalmitoyl-[acyl-carrier protein]. (3R)-3-Hydroxypalmitoyl-[acyl-carrier protein] + NADP+ <=> 3-Oxohexadecanoyl-[acp] + NADPH + H+ (R04543, EC 1.1.1.100). Catalysed by 3-oxoacyl-[acyl-carrier protein] reductase: fabG, ECTR2_1136.
Step 27: (3R)-3-Hydroxypalmitoyl-[acyl-carrier protein] <=> trans-Hexadec-2-enoyl-[acp]. (3R)-3-Hydroxypalmitoyl-[acyl-carrier protein] <=> trans-Hexadec-2-enoyl-[acp] + H2O (R04544, EC 4.2.1.59). Catalysed by 3-hydroxyacyl-[acyl-carrier-protein] dehydratase: fabZ.
Step 28: trans-Hexadec-2-enoyl-[acp] <=> Hexadecanoyl-[acp]. Hexadecanoyl-[acp] + NAD+ <=> trans-Hexadec-2-enoyl-[acp] + NADH + H+ (R04969, EC 1.3.1.9). Catalysed by enoyl-[acyl-carrier protein] reductase I: ECTR2_865. Alternatively: Hexadecanoyl-[acp] + NADP+ <=> trans-Hexadec-2-enoyl-[acp] + NADPH + H+ (R04970, EC 1.3.1.10). Catalysed by enoyl-[acyl-carrier protein] reductase I: ECTR2_865.

## Reaction sequence 2 (genes listed for only part of it)
Step 1: Acetyl-CoA <=> Malonyl-CoA. ATP + Acetyl-CoA + HCO3- <=> ADP + Orthophosphate + Malonyl-CoA (R00742, EC 6.4.1.2). Catalysed by acetyl-CoA carboxylase, biotin carboxylase subunit: accC (ECTR2_1378), ECTR2_1455; acetyl-CoA carboxylase carboxyl transferase subunit alpha: accA (ECTR2_1539); acetyl-CoA carboxylase carboxyl transferase subunit beta: accD (ECTR2_1540); acetyl-CoA carboxylase biotin carboxyl carrier protein: accB (ECTR2_1379), ECTR2_1456.
Step 2: Malonyl-CoA => Malonyl-[acyl-carrier protein]. Malonyl-CoA + Acyl-carrier protein <=> CoA + Malonyl-[acyl-carrier protein] (R01626, EC 2.3.1.39). Catalysed by [acyl-carrier-protein] S-malonyltransferase: fabD (ECTR2_1086).
Step 3: From the substrate of step 1: Acetyl-CoA => Acetyl-[acyl-carrier protein]. Reaction R01624. No gene is listed for this step.
Step 4: Acetyl-[acyl-carrier protein] + Malonyl-[acyl-carrier protein] => Acetoacetyl-[acp]. Reaction R04355 (fabF), as in step 1 of reaction sequence 1.
  Alternative to steps 3-4: Acetyl-CoA + Malonyl-[acyl-carrier protein] => Acetoacetyl-[acp]. Acetyl-CoA + Malonyl-[acyl-carrier protein] <=> Acetoacetyl-[acp] + CoA + CO2 (R10707, EC 2.3.1.180). Catalysed by 3-oxoacyl-[acyl-carrier-protein] synthase III: fabH (ECTR2_838).

## Further reactions
  Hexadecanoic acid => Palmitoyl-CoA. ATP + Hexadecanoic acid + CoA <=> AMP + Palmitoyl-CoA + Diphosphate (R01280, EC 6.2.1.3). Catalysed by long-chain-fatty-acid---CoA ligase: ECTR2_194.
  Acyl-[acyl-carrier protein] + Malonyl-[acyl-carrier protein] => 3-Oxoacyl-[acyl-carrier protein]. Acyl-[acyl-carrier protein] + Malonyl-[acyl-carrier protein] <=> 3-Oxoacyl-[acyl-carrier protein] + CO2 + Acyl-carrier protein (R02768, EC 2.3.1.179). Catalysed by 3-oxoacyl-[acyl-carrier-protein] synthase II: fabF.
  3-Oxoacyl-[acyl-carrier protein] <=> (3R)-3-Hydroxyacyl-[acyl-carrier protein]. (3R)-3-Hydroxyacyl-[acyl-carrier protein] + NADP+ <=> 3-Oxoacyl-[acyl-carrier protein] + NADPH + H+ (R02767, EC 1.1.1.100). Catalysed by 3-oxoacyl-[acyl-carrier protein] reductase: fabG, ECTR2_1136.
  (3R)-3-Hydroxyacyl-[acyl-carrier protein] <=> trans-2,3-Dehydroacyl-[acyl-carrier protein]. (3R)-3-Hydroxyacyl-[acyl-carrier protein] <=> trans-2,3-Dehydroacyl-[acyl-carrier protein] + H2O (R10208, EC 4.2.1.59). Catalysed by 3-hydroxyacyl-[acyl-carrier-protein] dehydratase: fabZ.
  trans-2,3-Dehydroacyl-[acyl-carrier protein] <=> Acyl-[acyl-carrier protein]. Acyl-[acyl-carrier protein] + NAD+ <=> trans-2,3-Dehydroacyl-[acyl-carrier protein] + NADH + H+ (R01403, EC 1.3.1.9). Catalysed by enoyl-[acyl-carrier protein] reductase I: ECTR2_865.
  trans-2,3-Dehydroacyl-[acyl-carrier protein] <=> Acyl-[acyl-carrier protein]. Acyl-[acyl-carrier protein] + NADP+ <=> trans-2,3-Dehydroacyl-[acyl-carrier protein] + NADPH + H+ (R01404, EC 1.3.1.10). Catalysed by enoyl-[acyl-carrier protein] reductase I: ECTR2_865.
  Hexadecanoyl-[acp] + Malonyl-[acyl-carrier protein] => 3-Oxostearoyl-[acp]. Hexadecanoyl-[acp] + Malonyl-[acyl-carrier protein] <=> 3-Oxostearoyl-[acp] + Acyl-carrier protein + CO2 (R07762, EC 2.3.1.179). Catalysed by 3-oxoacyl-[acyl-carrier-protein] synthase II: fabF.
  3-Oxostearoyl-[acp] <=> (3R)-3-Hydroxyoctadecanoyl-[acyl-carrier protein]. 3-Oxostearoyl-[acp] + NADPH + H+ <=> (3R)-3-Hydroxyoctadecanoyl-[acyl-carrier protein] + NADP+ (R07763, EC 1.1.1.100). Catalysed by 3-oxoacyl-[acyl-carrier protein] reductase: fabG, ECTR2_1136.
  (3R)-3-Hydroxyoctadecanoyl-[acyl-carrier protein] <=> (2E)-Octadecenoyl-[acp]. (3R)-3-Hydroxyoctadecanoyl-[acyl-carrier protein] <=> (2E)-Octadecenoyl-[acp] + H2O (R07764, EC 2.3.1.-, 4.2.1.-). Catalysed by 3-hydroxyacyl-[acyl-carrier-protein] dehydratase: fabZ.
  (2E)-Octadecenoyl-[acp] <=> Octadecanoyl-[acyl-carrier protein]. (2E)-Octadecenoyl-[acp] + NADH + H+ <=> Octadecanoyl-[acyl-carrier protein] + NAD+ (R07765, EC 1.3.1.9). Catalysed by enoyl-[acyl-carrier protein] reductase I: ECTR2_865.
  Long-chain fatty acid => Long-chain acyl-CoA. ATP + Long-chain fatty acid + CoA <=> AMP + Diphosphate + Long-chain acyl-CoA (R00390, EC 6.2.1.3). Catalysed by long-chain-fatty-acid---CoA ligase: ECTR2_194.

## Other genes on the map
  acpP (ECTR2_1088): acyl carrier protein [K02078]

Name of this pathway: Fatty acid biosynthesis - Staphylococcus aureus subsp. aureus ECT-R 2 (MSSA)
KEGG pathway suc00061
Class: Metabolism > Lipid metabolism

## Modules complete in this genome
  beta-Oxidation, acyl-CoA synthesis (M00086)
  Fatty acid biosynthesis, initiation (M00082)
  Fatty acid biosynthesis, elongation (M00083)
